Vitamins & Cofactor Biosynthesis in an organism or community that the file does not name
Subsystem of TequiWA (maureencarey/paradigm), a genome-scale metabolic model of an organism or community that the file does not name. It holds 4 reactions and 1 gene.
The model file names no subsystems; reactions are grouped by the subsystem or pathway that their identifiers have in BiGG, VMH, KEGG or MetaCyc, so a group may be only a fragment of its pathway.

- H+ + NADH + Oxaloacetate => L-Malate + NAD+ in the cytosol. MDHi2 (EC 1.1.1.37, 1.1.1.299), encoded by BEWA_042870-t26_1-p1. Rhea 21435, 21432; KEGG R00342; MetaNetX MNXR101439.
- L-Malate + NADP+ => H+ + NADPH + Oxaloacetate in the cytosol. MDHy (EC 1.1.1.82, 1.1.1.299), encoded by BEWA_042870-t26_1-p1. Rhea 10824, 10825; KEGG R00343; MetaNetX MNXR101444.
- NADP+ + Sl L c => 3-Sulfopyruvate + H+ + NADPH in the cytosol. SLDy (EC 1.1.1.272), encoded by BEWA_042870-t26_1-p1. KEGG R05694; MetaNetX MNXR104443.
- 3-Sulfopyruvate + H+ + NADH => NAD+ + Sl L c in the cytosol. SLDxi2 (EC 1.1.1.310), encoded by BEWA_042870-t26_1-p1. Rhea 28195, 28194; KEGG R05693; MetaNetX MNXR104442.